EMBL GEMs Treponema succinifaciens DSM 2489: Inorganic Ion Transport and Metabolism
Organism: Treponema succinifaciens DSM 2489
11 reactions and 5 genes.
The model file names no subsystems; reactions are grouped by the subsystem or pathway that their identifiers have in BiGG, VMH, KEGG or MetaCyc, so a group may be only a fragment of its pathway.

- Cadmium [periplasm] => Cadmium [cytosol]. Cadmium (+2) transport in via permease (no H+), no gene assigned.
- H+ [cytosol] + 2 Chloride [periplasm] => 2 Chloride [cytosol] + H+ [periplasm]. Chloride transport out via proton antiport (2:1) (periplasm), no gene assigned.
- Co2+ [cytosol] + H+ [periplasm] => H+ [cytosol] + Co2+ [periplasm]. Cobalt (Co+2) transport out via proton antiport (periplasm), no gene assigned.
- H+ [periplasm] + Potassium [periplasm] => H+ [cytosol] + Potassium [cytosol]. Potassium transport in via proton symport (periplasm), encoded by TRESU_RS11660.
- ATP [cytosol] + H2O [cytosol] + Magnesium [periplasm] => ADP [cytosol] + H+ [cytosol] + Magnesium [cytosol] + Phosphate [cytosol]. Magnesium (Mg+2) ABC transporter (ubtake, periplasm) (EC 3.6.3.2), encoded by TRESU_RS00505 or WP_081454747.1.
- Sodium [cytosol] + H+ [periplasm] => H+ [cytosol] + Sodium [periplasm]. Sodium transport out via proton antiport (cytoplasm to periplasm), encoded by TRESU_RS11555.
- Ammonium [periplasm] <=> Ammonium [cytosol]. Ammonia reversible transport (periplasm), spontaneous (no gene).
- ATP [cytosol] + H2O [cytosol] + Nickel [cytosol] => ADP [cytosol] + H+ [cytosol] + Phosphate [cytosol] + Nickel [periplasm]. Nickle (Ni+2) ABC transporter (periplasm) (EC 3.6.3.24), no gene assigned.
- H+ [periplasm] + Sulfate [periplasm] => H+ [cytosol] + Sulfate [cytosol]. Sulfate transport in via proton symport (periplasm to cytoplasm), no gene assigned.
- ATP [cytosol] + Cu2+ [cytosol] + H2O [cytosol] => ADP [cytosol] + H+ [cytosol] + Phosphate [cytosol] + Cu2+ [periplasm]. Copper (Cu+2) ABC transporter (periplasm) (EC 3.6.3.4), encoded by TRESU_RS11540.
- Cu2+ [periplasm] => Cu2+ [cytosol]. Copper transport in via permease (no H+), no gene assigned.

Genes: TRESU_RS11540, TRESU_RS11660, TRESU_RS00505, WP_081454747.1, TRESU_RS11555